Nucleotide salvage pathway in Escherichia albertii TW11588
Subsystem of AGORA2 Escherichia albertii TW11588, a genome-scale metabolic model of Escherichia albertii TW11588, version 2.01. It holds 4 reactions and 4 genes.

1. Adenine Phosphoribosyltransferase, EC 2.4.2.7, 2.4.2.8
   Adenine + 5-Phospho-alpha-D-ribose 1-diphosphate → AMP + Diphosphate  (cytosol)
   Genes: ESO_RS0116805

2. Guanine Phosphoribosyltransferase, EC 2.4.2.22, 2.4.2.7, 2.4.2.8
   Guanine + 5-Phospho-alpha-D-ribose 1-diphosphate → GMP + Diphosphate  (cytosol)
   Genes: ESO_RS0106065 or ESO_RS0109490

3. Hypoxanthine Phosphoribosyltransferase (Hypoxanthine), EC 2.4.2.8
   Hypoxanthine + 5-Phospho-alpha-D-ribose 1-diphosphate → IMP + Diphosphate  (cytosol)
   Genes: ESO_RS0106065

4. uracil phosphoribosyltransferase, EC 2.4.2.9
   5-Phospho-alpha-D-ribose 1-diphosphate + uracil → Diphosphate + UMP  (cytosol)
   Genes: ESO_RS0101695 and unknown gene

Genes: ESO_RS0116805, ESO_RS0106065, ESO_RS0109490, ESO_RS0101695